Metabolism of xenobiotics by cytochrome P450 in Homo sapiens
Subsystem of human (SysBioChalmers/EnzymeConstrained_humanModels), a genome-scale metabolic model of Homo sapiens. It holds 131 reactions and 104 genes.

reaction | equation | compartment | EC | gene rule | PMID
HMR_6992 | benzo[a]pyrene + H+ + NADPH + O2 => benzo[a]pyrene-9,10-oxide + H2O + NADP+ | cytosol | 1.14.14.1 | (CYP3A43) or (CYP3A5) or (CYP2C18) or (CYP1B1) or (CYP2C9) or (CYP2C8) or (CYP1A1) or (CYP3A4) or (CYP3A7) or (CYP2C19) | -
HMR_6997 | benzo[a]pyrene-9,10-oxide => 9-hydroxybenzo[a]pyrene | cytosol | - | - | -
HMR_7000 | 9-hydroxybenzo[a]pyrene + H+ + NADPH + O2 => 9-hydroxybenzo[a]pyrene-4,5-oxide + H2O + NADP+ | cytosol | 1.14.14.1 | (CYP3A43) or (CYP3A5) or (CYP2C18) or (CYP1B1) or (CYP2C9) or (CYP2C8) or (CYP1A1) or (CYP3A4) or (CYP3A7) or (CYP2C19) | -
HMR_6993 | benzo[a]pyrene + H+ + NADPH + O2 => benzo[a]pyrene-7,8-oxide + H2O + NADP+ | cytosol | 1.14.14.1 | (CYP3A43) or (CYP3A5) or (CYP2C18) or (CYP1B1) or (CYP2C9) or (CYP2C8) or (CYP1A1) or (CYP3A4) or (CYP3A7) or (CYP2C19) | -
HMR_6996 | benzo[a]pyrene-7,8-oxide + H2O <=> benzo[a]pyrene-7,8-diol | cytosol | 3.3.2.9 | EPHX1 | -
HMR_6998 | benzo[a]pyrene-7,8-diol + GSH => 7,8-dihydro-7-hydroxy-8-S-glutathionyl-benzo[a]pyrene + H2O | cytosol | 2.5.1.18 | (MGST1) or (GSTO2) or (GSTP1) or (MGST2) or (GSTT2) or (GSTM1) or (GSTM5) or (GSTM3) or (MGST3) or (GSTO1) or (GSTM4) or (GSTA4) or (GSTA3) or (GSTA5) or (ENSG00000184674) or (GSTK1) or (GSTM2) or (GSTA1) or (GSTA2) | -
HMR_6999 | benzo[a]pyrene-7,8-diol + H+ + NADPH + O2 => benzo[a]pyrene-7,8-dihydrodiol-9,10-oxide + H2O + NADP+ | cytosol | 1.14.14.1 | (CYP3A43) or (CYP3A5) or (CYP2C18) or (CYP1B1) or (CYP2C9) or (CYP2C8) or (CYP1A1) or (CYP3A4) or (CYP3A7) or (CYP2C19) | -
HMR_6994 | benzo[a]pyrene + H+ + NADPH + O2 => benzo[a]pyrene-4,5-oxide + H2O + NADP+ | cytosol | 1.14.14.1 | (CYP3A43) or (CYP3A5) or (CYP2C18) or (CYP1B1) or (CYP2C9) or (CYP2C8) or (CYP1A1) or (CYP3A4) or (CYP3A7) or (CYP2C19) | -
HMR_6995 | 4,5-dihydro-4-hydroxy-5-S-glutathionyl-benzo[a]pyrene <=> benzo[a]pyrene-4,5-oxide + GSH | cytosol | 2.5.1.18 | (MGST1) or (GSTO2) or (GSTP1) or (MGST2) or (GSTT2) or (GSTM1) or (GSTM5) or (GSTM3) or (MGST3) or (GSTO1) or (GSTM4) or (GSTA4) or (GSTA3) or (GSTA5) or (ENSG00000184674) or (GSTK1) or (GSTM2) or (GSTA1) or (GSTA2) | -
HMR_7003 | (1R,2S)-naphthalene 1,2-oxide + GSH => (1R)-hydroxy-(2R)-glutathionyl-1,2-dihydronaphthalene | cytosol | 2.5.1.18 | (MGST1) or (GSTO2) or (GSTP1) or (MGST2) or (GSTT2) or (GSTM1) or (GSTM5) or (GSTM3) or (MGST3) or (GSTO1) or (GSTM4) or (GSTA4) or (GSTA3) or (GSTA5) or (ENSG00000184674) or (GSTK1) or (GSTM2) or (GSTA1) or (GSTA2) | -
HMR_7013 | (1S,2R)-naphthalene 1,2-oxide + GSH => (1S)-hydroxy-(2S)-glutathionyl-1,2-dihydronaphthalene | cytosol | 2.5.1.18 | (MGST1) or (GSTO2) or (GSTP1) or (MGST2) or (GSTT2) or (GSTM1) or (GSTM5) or (GSTM3) or (MGST3) or (GSTO1) or (GSTM4) or (GSTA4) or (GSTA3) or (GSTA5) or (ENSG00000184674) or (GSTK1) or (GSTM2) or (GSTA1) or (GSTA2) | -
HMR_7022 | aflatoxin B1-exo-8,9-epoxide + GSH => aflatoxin B1-exo-8,9-epoxide-GSH | cytosol | 2.5.1.18 | (MGST1) or (GSTO2) or (GSTP1) or (MGST2) or (GSTT2) or (GSTM1) or (GSTM5) or (GSTM3) or (MGST3) or (GSTO1) or (GSTM4) or (GSTA4) or (GSTA3) or (GSTA5) or (ENSG00000184674) or (GSTK1) or (GSTM2) or (GSTA1) or (GSTA2) | -
HMR_7029 | GSH + trichloroethene => hydrochloride + S-(1,2-dichlorovinyl)glutathione | cytosol | 2.5.1.18 | (MGST1) or (GSTO2) or (GSTP1) or (MGST2) or (GSTT2) or (GSTM1) or (GSTM5) or (GSTM3) or (MGST3) or (GSTO1) or (GSTM4) or (GSTA4) or (GSTA3) or (GSTA5) or (ENSG00000184674) or (GSTK1) or (GSTM2) or (GSTA1) or (GSTA2) | -
HMR_7041 | bromobenzene-3,4-oxide + GSH => 3,4-dihydro-3-hydroxy-4-S-glutathionyl bromobenzene | cytosol | 2.5.1.18 | (MGST1) or (GSTO2) or (GSTP1) or (MGST2) or (GSTT2) or (GSTM1) or (GSTM5) or (GSTM3) or (MGST3) or (GSTO1) or (GSTM4) or (GSTA4) or (GSTA3) or (GSTA5) or (ENSG00000184674) or (GSTK1) or (GSTM2) or (GSTA1) or (GSTA2) | -
HMR_7050 | bromobenzene-2,3-oxide + GSH => 2,3-dihydro-2-S-glutathionyl-3-hydroxy bromobenzene | cytosol | 2.5.1.18 | (MGST1) or (GSTO2) or (GSTP1) or (MGST2) or (GSTT2) or (GSTM1) or (GSTM5) or (GSTM3) or (MGST3) or (GSTO1) or (GSTM4) or (GSTA4) or (GSTA3) or (GSTA5) or (ENSG00000184674) or (GSTK1) or (GSTM2) or (GSTA1) or (GSTA2) | -
HMR_7079 | 1-nitronaphthalene-5,6-oxide + GSH => 1-nitro-5-hydroxy-6-glutathionyl-5,6-dihydronaphthalene | cytosol | 2.5.1.18 | (MGST1) or (GSTO2) or (GSTP1) or (MGST2) or (GSTT2) or (GSTM1) or (GSTM5) or (GSTM3) or (MGST3) or (GSTO1) or (GSTM4) or (GSTA4) or (GSTA3) or (GSTA5) or (ENSG00000184674) or (GSTK1) or (GSTM2) or (GSTA1) or (GSTA2) | -
HMR_7080 | 1-nitronaphthalene-5,6-oxide + GSH => 1-nitro-5-glutathionyl-6-hydroxy-5,6-dihydronaphthalene | cytosol | 2.5.1.18 | (MGST1) or (GSTO2) or (GSTP1) or (MGST2) or (GSTT2) or (GSTM1) or (GSTM5) or (GSTM3) or (MGST3) or (GSTO1) or (GSTM4) or (GSTA4) or (GSTA3) or (GSTA5) or (ENSG00000184674) or (GSTK1) or (GSTM2) or (GSTA1) or (GSTA2) | -
HMR_7083 | 1-nitronaphthalene-7,8-oxide + GSH => 1-nitro-7-hydroxy-8-glutathionyl-7,8-dihydronaphthalene | cytosol | 2.5.1.18 | (MGST1) or (GSTO2) or (GSTP1) or (MGST2) or (GSTT2) or (GSTM1) or (GSTM5) or (GSTM3) or (MGST3) or (GSTO1) or (GSTM4) or (GSTA4) or (GSTA3) or (GSTA5) or (ENSG00000184674) or (GSTK1) or (GSTM2) or (GSTA1) or (GSTA2) | -
HMR_7084 | 1-nitronaphthalene-7,8-oxide + GSH => 1-nitro-7-glutathionyl-8-hydroxy-7,8-dihydronaphthalene | cytosol | 2.5.1.18 | (MGST1) or (GSTO2) or (GSTP1) or (MGST2) or (GSTT2) or (GSTM1) or (GSTM5) or (GSTM3) or (MGST3) or (GSTO1) or (GSTM4) or (GSTA4) or (GSTA3) or (GSTA5) or (ENSG00000184674) or (GSTK1) or (GSTM2) or (GSTA1) or (GSTA2) | -
HMR_7089 | 2,2-dichloroacetaldehyde + GSH => S-(2,2-dichloro-1-hydroxy)ethyl glutathione | cytosol | 2.5.1.18 | (MGST1) or (GSTO2) or (GSTP1) or (MGST2) or (GSTT2) or (GSTM1) or (GSTM5) or (GSTM3) or (MGST3) or (GSTO1) or (GSTM4) or (GSTA4) or (GSTA3) or (GSTA5) or (ENSG00000184674) or (GSTK1) or (GSTM2) or (GSTA1) or (GSTA2) | -
HMR_7092 | 1,1-dichloroethylene epoxide + GSH => 2-(S-glutathionyl)acetyl chloride + hydrochloride | cytosol | 2.5.1.18 | (MGST1) or (GSTO2) or (GSTP1) or (MGST2) or (GSTT2) or (GSTM1) or (GSTM5) or (GSTM3) or (MGST3) or (GSTO1) or (GSTM4) or (GSTA4) or (GSTA3) or (GSTA5) or (ENSG00000184674) or (GSTK1) or (GSTM2) or (GSTA1) or (GSTA2) | -
HMR_7093 | 2-(S-glutathionyl)acetyl chloride + GSH => 2-(S-glutathionyl)acetyl glutathione + hydrochloride | cytosol | 2.5.1.18 | (MGST1) or (GSTO2) or (GSTP1) or (MGST2) or (GSTT2) or (GSTM1) or (GSTM5) or (GSTM3) or (MGST3) or (GSTO1) or (GSTM4) or (GSTA4) or (GSTA3) or (GSTA5) or (ENSG00000184674) or (GSTK1) or (GSTM2) or (GSTA1) or (GSTA2) | -
HMR_7095 | 2-(S-glutathionyl)acetyl glutathione + H2O => 2-S-glutathionyl acetate + GSH | cytosol | - | - | -
HMR_7097 | chloroacetyl chloride + GSH => hydrochloride + S-(2-chloroacetyl)glutathione | cytosol | 2.5.1.18 | (MGST1) or (GSTO2) or (GSTP1) or (MGST2) or (GSTT2) or (GSTM1) or (GSTM5) or (GSTM3) or (MGST3) or (GSTO1) or (GSTM4) or (GSTA4) or (GSTA3) or (GSTA5) or (ENSG00000184674) or (GSTK1) or (GSTM2) or (GSTA1) or (GSTA2) | -
HMR_7100 | 2-bromoacetaldehyde + GSH => hydrobromic acid + S-(formylmethyl)glutathione | cytosol | 2.5.1.18 | (MGST1) or (GSTO2) or (GSTP1) or (MGST2) or (GSTT2) or (GSTM1) or (GSTM5) or (GSTM3) or (MGST3) or (GSTO1) or (GSTM4) or (GSTA4) or (GSTA3) or (GSTA5) or (ENSG00000184674) or (GSTK1) or (GSTM2) or (GSTA1) or (GSTA2) | -
HMR_7106 | S-(formylmethyl)glutathione => S-(2-hydroxyethyl)glutathione | cytosol | - | - | -
HMR_7103 | 1,2-dibromoethane + GSH + H+ => glutathione episulfonium ion + 2 hydrobromic acid | cytosol | - | - | -
HMR_7104 | glutathione episulfonium ion + H2O => S-(2-hydroxyethyl)glutathione | cytosol | - | - | -
HMR_7094 | 2-(S-glutathionyl)acetyl chloride + H2O => 2-S-glutathionyl acetate | cytosol | - | - | -
HMR_7001 | H+ + NADPH + naphthalene + O2 => (1R,2S)-naphthalene 1,2-oxide + H2O + NADP+ | cytosol | 1.14.14.1 | (CYP3A43) or (CYP3A5) or (CYP2C18) or (CYP1B1) or (CYP2C9) or (CYP2C8) or (CYP1A1) or (CYP3A4) or (CYP3A7) or (CYP2C19) | -
HMR_7004 | (1R,2S)-naphthalene 1,2-oxide + H2O => 1,2-dihydronaphthalene-1,2-diol | cytosol | 3.3.2.9 | EPHX1 | -
HMR_7005 | 1,2-dihydronaphthalene-1,2-diol + NADP+ => H+ + NADPH + naphthalene-1,2-diol | cytosol | 1.3.1.20 | (DHDH) or (AKR1C2) or (AKR1C1) or (AKR1C3) or (AKR1C4) | -
HMR_7006 | naphthalene-1,2-diol => 1,2-naphthoquinone | cytosol | - | - | -
HMR_7007 | 1,2-dihydronaphthalene-1,2-diol + H+ + NADPH + O2 => 1,2-dihydroxy-3,4-epoxy-1,2,3,4-tetrahydronaphthalene + H2O + NADP+ | cytosol | - | - | -
HMR_7008 | (1R,2S)-naphthalene 1,2-oxide => 1-naphthol | cytosol | - | - | -
HMR_7009 | 1-naphthol => 1,4-dihydroxynaphthalene | cytosol | - | - | -
HMR_7010 | 1,4-dihydroxynaphthalene => 1,4-naphthoquinone | cytosol | - | - | -
HMR_7011 | (1R,2S)-naphthalene 1,2-oxide => 2-naphthol | cytosol | - | - | -
HMR_7012 | 2-naphthol + H+ + NADPH + O2 => H2O + NADP+ + naphthalene-1,2-diol | cytosol | - | - | -
HMR_7002 | H+ + NADPH + naphthalene + O2 => (1S,2R)-naphthalene 1,2-oxide + H2O + NADP+ | cytosol | 1.14.14.1 | (CYP3A43) or (CYP3A5) or (CYP2C18) or (CYP1B1) or (CYP2C9) or (CYP2C8) or (CYP1A1) or (CYP3A4) or (CYP3A7) or (CYP2C19) | -
HMR_7014 | (1S,2R)-naphthalene 1,2-oxide + H2O => 1,2-dihydronaphthalene-1,2-diol | cytosol | 3.3.2.9 | EPHX1 | -
HMR_7015 | (1S,2R)-naphthalene 1,2-oxide => 1-naphthol | cytosol | - | - | -
HMR_7016 | (1S,2R)-naphthalene 1,2-oxide => 2-naphthol | cytosol | - | - | -
HMR_7017 | aflatoxin B1 + H+ + NADPH + O2 => aflatoxin Q1 + H2O + NADP+ | cytosol | 1.14.14.1 | (CYP3A43) or (CYP3A5) or (CYP2C18) or (CYP1B1) or (CYP2C9) or (CYP2C8) or (CYP1A1) or (CYP3A4) or (CYP3A7) or (CYP2C19) | -
HMR_7018 | aflatoxin B1 + H+ + NADPH + O2 => aflatoxin M1 + H2O + NADP+ | cytosol | 1.14.14.1 | CYP1A2 | -
HMR_7019 | aflatoxin M1 + H+ + NADPH + O2 <=> aflatoxin M1-8,9-epoxide + H2O + NADP+ | cytosol | 1.14.14.1 | (CYP3A43) or (CYP3A5) or (CYP2C18) or (CYP1B1) or (CYP2C9) or (CYP2C8) or (CYP1A1) or (CYP3A4) or (CYP3A7) or (CYP2C19) | -
HMR_7020 | aflatoxin B1 + H+ + NADPH + O2 => aflatoxin B1-endo-8,9-epoxide + H2O + NADP+ | cytosol | 1.14.14.1 | CYP1A2 | -
HMR_7021 | aflatoxin B1 + H+ + NADPH + O2 => aflatoxin B1-exo-8,9-epoxide + H2O + NADP+ | cytosol | 1.14.14.1 | (CYP3A43) or (CYP3A5) or (CYP2C18) or (CYP1B1) or (CYP2C9) or (CYP2C8) or (CYP1A1) or (CYP3A4) or (CYP3A7) or (CYP2C19) | -
HMR_7023 | aflatoxin B1-exo-8,9-epoxide + H2O => aflatoxin B1 diol | cytosol | 3.3.2.9 | EPHX1 | -
HMR_7024 | aflatoxin B1 diol => aflatoxin B1 dialdehyde | cytosol | - | - | -
HMR_7025 | aflatoxin B1 dialdehyde => 1,2,3,4-tetrahydro-alpha,7-dihydroxy-beta-(hydroxymethyl)-9-methoxy-3,4-dioxocyclopenta[c][1]benzopyran-6-propanal | cytosol | 1.1.1.11 | (AKR7A2) or (AKR7A3) | -
HMR_7026 | 1,2,3,4-tetrahydro-alpha,7-dihydroxy-beta-(hydroxymethyl)-9-methoxy-3,4-dioxocyclopenta[c][1]benzopyran-6-propanal => 6-[2,3-dihydroxy-1-(hydroxymethyl)propyl]-1,2-dihydro-7-hydroxy-9-methoxy-cyclopenta[c][1]benzopyran-3,4-dione | cytosol | 1.1.1.11 | (AKR7A2) or (AKR7A3) | -
HMR_7027 | aflatoxin B1 dialdehyde => alpha-(1,2-dihydroxyethyl)-1,2,3,4-tetrahydro-7-hydroxy-9-methoxy-3,4-dioxocyclopenta[c][1]benzopyran-6-acetaldehyde | cytosol | 1.1.1.11 | (AKR7A2) or (AKR7A3) | -
HMR_7028 | alpha-(1,2-dihydroxyethyl)-1,2,3,4-tetrahydro-7-hydroxy-9-methoxy-3,4-dioxocyclopenta[c][1]benzopyran-6-acetaldehyde => 6-[2,3-dihydroxy-1-(hydroxymethyl)propyl]-1,2-dihydro-7-hydroxy-9-methoxy-cyclopenta[c][1]benzopyran-3,4-dione | cytosol | 1.1.1.11 | (AKR7A2) or (AKR7A3) | -
HMR_7030 | H+ + NADPH + O2 + trichloroethene => H2O + NADP+ + TAG epoxide | cytosol | 1.14.14.1 | (CYP3A43) or (CYP3A5) or (CYP2C18) or (CYP1B1) or (CYP2C9) or (CYP2C8) or (CYP1A1) or (CYP3A4) or (CYP3A7) or (CYP2C19) | -
HMR_7031 | TAG epoxide => dichloroacetyl chloride | cytosol | - | - | -
HMR_7032 | dichloroacetyl chloride => dichloroacetate | cytosol | - | - | -
HMR_7033 | H+ + NADPH + O2 + trichloroethene => chloral + H2O + NADP+ | cytosol | 1.14.14.1 | (CYP3A43) or (CYP3A5) or (CYP2C18) or (CYP1B1) or (CYP2C9) or (CYP2C8) or (CYP1A1) or (CYP3A4) or (CYP3A7) or (CYP2C19) | -
HMR_7034 | chloral + H2O => chloral hydrate | cytosol | - | - | -
HMR_7035 | chloral hydrate + NAD+ => H+ + NADH + trichloroacetate | cytosol | 1.2.1.5 | (ALDH3B1) or (ALDH3A1) or (ALDH3B2) or (ALDH1A3) | -
HMR_7037 | trichloroacetate => dichloroacetate | cytosol | - | - | -
HMR_7038 | chloral hydrate + H+ + NADH => H2O + NAD+ + trichloroethanol | cytosol | 1.1.1.1 | (ADHFE1) or (ADH6) or (ADH1A) or (ADH7) or (ADH1B) or (ADH5) or (ADH4) or (ADH1C) | -
HMR_7036 | 2 H+ + 2 NADPH + 2 O2 + trichloroethanol => 3 H2O + 2 NADP+ + trichloroacetate | cytosol | 1.14.14.1 | (CYP3A43) or (CYP3A5) or (CYP2C18) or (CYP1B1) or (CYP2C9) or (CYP2C8) or (CYP1A1) or (CYP3A4) or (CYP3A7) or (CYP2C19) | -
HMR_7039 | trichloroethanol + UDP-glucuronate => trichloroethanol glucuronide + UDP | cytosol | 2.4.1.17 | (UGT2B10) or (UGT2A3) or (UGT2B28) or (UGT3A1) or (UGT2B4) or (UGT1A6) or (UGT3A2) or (UGT2B7) or (UGT2A1) or (UGT2B15) or (UGT2B17) or (UGT2B11) or (UGT1A5) or (UGT1A9) or (UGT1A1) or (UGT1A8) or (UGT1A10) or (UGT1A3) or (UGT1A7) or (UGT1A4) | -
HMR_7040 | bromobenzene + H+ + NADPH + O2 => bromobenzene-3,4-oxide + H2O + NADP+ | cytosol | 1.14.14.1 | (CYP3A43) or (CYP3A5) or (CYP2C18) or (CYP1B1) or (CYP2C9) or (CYP2C8) or (CYP1A1) or (CYP3A4) or (CYP3A7) or (CYP2C19) | -
HMR_7042 | bromobenzene-3,4-oxide + H2O => bromobenzene-3,4-dihydrodiol | cytosol | 3.3.2.9 | EPHX1 | -
HMR_7047 | bromobenzene-3,4-dihydrodiol => 4-bromocatechol | cytosol | - | - | -
HMR_7046 | 4-bromocatechol => 4-bromo-3,5-cyclohexadiene-1,2-dione | cytosol | - | - | -
HMR_7043 | bromobenzene-3,4-oxide => 4-bromophenol | cytosol | - | - | -
HMR_7044 | 4-bromophenol + H+ + NADPH + O2 => 4-bromophenol-2,3-epoxide + H2O + NADP+ | cytosol | 1.14.14.1 | CYP2E1 | -
HMR_7045 | 4-bromophenol-2,3-epoxide => 4-bromocatechol | cytosol | - | - | -
HMR_7048 | bromobenzene + H+ + NADPH + O2 <=> bromobenzene-2,3-oxide + H2O + NADP+ | cytosol | 1.14.14.1 | (CYP3A43) or (CYP3A5) or (CYP2C18) or (CYP1B1) or (CYP2C9) or (CYP2C8) or (CYP1A1) or (CYP3A4) or (CYP3A7) or (CYP2C19) | -
HMR_7049 | 2-bromophenol <=> bromobenzene-2,3-oxide | cytosol | - | - | -
HMR_7051 | bromobenzene-2,3-oxide + H2O => bromobenzene-2,3-dihydrodiol | cytosol | 3.3.2.9 | EPHX1 | -
HMR_7052 | 7,12-dimethylbenz[a]anthracene + H+ + NADPH + O2 => 1a,11b-dihydro-4,9-dimethylbenz[a]anthra[3,4-b]oxirene + H2O + NADP+ | cytosol | 1.14.14.1 | CYP1B1 | -
HMR_7055 | 1a,11b-dihydro-4,9-dimethylbenz[a]anthra[3,4-b]oxirene + H2O => trans-3,4-dihydro-3,4-dihydroxy-7,12-dimethylbenz[a]anthracene | cytosol | 3.3.2.9 | EPHX1 | -
HMR_7056 | H+ + NADPH + O2 + trans-3,4-dihydro-3,4-dihydroxy-7,12-dimethylbenz[a]anthracene => (1aalpha,2beta,3alpha,11calpha)-1a,2,3,11c-tetrahydro-6,11-dimethylbenzo[6,7]phenanthro[3,4-b]oxirene-2,3-diol + H2O + NADP+ | cytosol | 1.14.14.1 | (CYP3A43) or (CYP3A5) or (CYP2C18) or (CYP1B1) or (CYP2C9) or (CYP2C8) or (CYP1A1) or (CYP3A4) or (CYP3A7) or (CYP2C19) | -
HMR_7053 | 7,12-dimethylbenz[a]anthracene + H+ + NADPH + O2 => 7-hydroxymethyl-12-methylbenz[a]anthracene + H2O + NADP+ | cytosol | 1.14.14.1 | (CYP3A43) or (CYP3A5) or (CYP2C18) or (CYP1B1) or (CYP2C9) or (CYP2C8) or (CYP1A1) or (CYP3A4) or (CYP3A7) or (CYP2C19) | -
HMR_7057 | 7-hydroxymethyl-12-methylbenz[a]anthracene + PAPS => 7-hydroxymethyl-12-methylbenz[a]anthracene sulfate + PAP | cytosol | 2.8.2.14 | SULT2A1 | -
HMR_7054 | 7,12-dimethylbenz[a]anthracene + H+ + NADPH + O2 => 7,12-dimethylbenz[a]anthracene 5,6-oxide + H2O + NADP+ | cytosol | 1.14.14.1 | (CYP3A43) or (CYP3A5) or (CYP2C18) or (CYP1B1) or (CYP2C9) or (CYP2C8) or (CYP1A1) or (CYP3A4) or (CYP3A7) or (CYP2C19) | -
HMR_7058 | 7,12-dimethylbenz[a]anthracene 5,6-oxide + H2O => trans-5,6-dihydro-5,6-dihydroxy-7,12-dimethylbenz[a]anthracene | cytosol | 3.3.2.9 | EPHX1 | -
HMR_7059 | 4-(n-nitrosomethylamino)-1-(3-pyridyl)-1-butanone + H+ + NADPH => 4-(methylnitrosamino)-1-(3-pyridyl)-1-butanol + NADP+ | cytosol | 1.1.1.146, 1.1.1.184, 1.3.1.20 | (DHDH) or (HSD11B1) or (AKR1C2) or (CBR1) or (CBR3) or (AKR1C1) or (AKR1C3) or (AKR1C4) | -
HMR_7063 | 4-(methylnitrosamino)-1-(3-pyridyl)-1-butanol + H+ + NADPH + O2 => 1-(methylnitrosoamino)-4-(3-pyridinyl)-1,4-butanediol + H2O + NADP+ | cytosol | - | - | -
HMR_7073 | 1-(methylnitrosoamino)-4-(3-pyridinyl)-1,4-butanediol => 5-(3-pyridyl)-2-hydroxytetrahydrofuran + N-nitrosomethanamine | cytosol | - | - | -
HMR_7074 | 5-(3-pyridyl)-2-hydroxytetrahydrofuran => gamma-hydroxy-3-pyridinebutanoate | cytosol | - | - | -
HMR_7064 | 4-(methylnitrosamino)-1-(3-pyridyl)-1-butanol + H+ + NADPH + O2 => alpha-[3-[(hydroxymethyl)nitrosoamino]propyl]-3-pyridinemethanol + H2O + NADP+ | cytosol | - | - | -
HMR_7077 | alpha-[3-[(hydroxymethyl)nitrosoamino]propyl]-3-pyridinemethanol => alpha-[3-(nitrosoamino)propyl]-3-pyridinemethanol + formaldehyde | cytosol | - | - | -
HMR_7075 | alpha-[3-(nitrosoamino)propyl]-3-pyridinemethanol => 1-(3-pyridinyl)-1,4-butanediol + nitrogen | cytosol | - | - | -
HMR_7076 | 1-(3-pyridinyl)-1,4-butanediol => gamma-hydroxy-3-pyridinebutanoate | cytosol | - | - | -
HMR_7065 | 4-(methylnitrosamino)-1-(3-pyridyl)-1-butanol + UDP-glucuronate => 4-(methylnitrosamino)-1-(3-pyridyl)-1-butanol glucuronide + UDP | cytosol | 2.4.1.17 | (UGT2B10) or (UGT2A3) or (UGT2B28) or (UGT3A1) or (UGT2B4) or (UGT1A6) or (UGT3A2) or (UGT2B7) or (UGT2A1) or (UGT2B15) or (UGT2B17) or (UGT2B11) or (UGT1A5) or (UGT1A9) or (UGT1A1) or (UGT1A8) or (UGT1A10) or (UGT1A3) or (UGT1A7) or (UGT1A4) | -
HMR_7066 | 4-(methylnitrosamino)-1-(3-pyridyl)-1-butanol + UDP-glucuronate => NNAL-N-glucuronide + UDP | cytosol | 2.4.1.17 | (UGT2B10) or (UGT2A3) or (UGT2B28) or (UGT3A1) or (UGT2B4) or (UGT1A6) or (UGT3A2) or (UGT2B7) or (UGT2A1) or (UGT2B15) or (UGT2B17) or (UGT2B11) or (UGT1A5) or (UGT1A9) or (UGT1A1) or (UGT1A8) or (UGT1A10) or (UGT1A3) or (UGT1A7) or (UGT1A4) | -
HMR_7067 | 4-(methylnitrosamino)-1-(3-pyridyl)-1-butanol => 4-(methylnitrosamino)-1-(3-pyridyl-N-oxide)-1-butanol | cytosol | - | - | -
HMR_7060 | 4-(n-nitrosomethylamino)-1-(3-pyridyl)-1-butanone + H+ + NADPH + O2 => 4-[(hydroxymethyl)nitrosoamino]-1-(3-pyridinyl)-1-butanone + H2O + NADP+ | cytosol | 1.14.14.1 | (CYP3A43) or (CYP3A5) or (CYP2C18) or (CYP1B1) or (CYP2C9) or (CYP2C8) or (CYP1A1) or (CYP3A4) or (CYP3A7) or (CYP2C19) | -
HMR_7068 | 4-[(hydroxymethyl)nitrosoamino]-1-(3-pyridinyl)-1-butanone => 4-(nitrosoamino)-1-(3-pyridinyl)-1-butanone + formaldehyde | cytosol | - | - | -
HMR_7069 | 4-(nitrosoamino)-1-(3-pyridinyl)-1-butanone => 4-hydroxy-1-(3-pyridinyl)-1-butanone + nitrogen | cytosol | - | - | -
HMR_7070 | 4-hydroxy-1-(3-pyridinyl)-1-butanone => 3-succinoylpyridine | cytosol | - | - | -
HMR_7061 | 4-(n-nitrosomethylamino)-1-(3-pyridyl)-1-butanone + H+ + NADPH + O2 => 4-hydroxy-4-(methylnitrosoamino)-1-(3-pyridinyl)-1-butanone + H2O + NADP+ | cytosol | 1.14.14.1 | (CYP2D6) or (CYP2E1) or (CYP2A13) or (CYP2A7) or (CYP2A6) | -
HMR_7071 | 4-hydroxy-4-(methylnitrosoamino)-1-(3-pyridinyl)-1-butanone => 4-oxo-1-(3-pyridyl)-1-butanone + N-nitrosomethanamine | cytosol | - | - | -
HMR_7072 | 4-oxo-1-(3-pyridyl)-1-butanone => 3-succinoylpyridine | cytosol | - | - | -
HMR_7062 | 4-(n-nitrosomethylamino)-1-(3-pyridyl)-1-butanone => 4-(methylnitrosamino)-1-(1-oxido-3-pyridinyl)-1-butanone | cytosol | - | - | -
HMR_7078 | 1-nitronaphthalene + H+ + NADPH + O2 => 1-nitronaphthalene-5,6-oxide + H2O + NADP+ | cytosol | 1.14.14.1 | (CYP3A43) or (CYP3A5) or (CYP2C18) or (CYP1B1) or (CYP2C9) or (CYP2C8) or (CYP1A1) or (CYP3A4) or (CYP3A7) or (CYP2C19) | -
HMR_7081 | 1-nitronaphthalene-5,6-oxide + H2O => 1-nitro-5,6-dihydroxy-dihydronaphthalene | cytosol | 3.3.2.9 | EPHX1 | -
HMR_7082 | 1-nitronaphthalene + H+ + NADPH + O2 => 1-nitronaphthalene-7,8-oxide + H2O + NADP+ | cytosol | 1.14.14.1 | (CYP3A43) or (CYP3A5) or (CYP2C18) or (CYP1B1) or (CYP2C9) or (CYP2C8) or (CYP1A1) or (CYP3A4) or (CYP3A7) or (CYP2C19) | -
HMR_7085 | 1-nitronaphthalene => 1-nitrosonaphthalene | cytosol | - | - | -
HMR_7086 | 1-nitrosonaphthalene => N-hydroxy-1-aminonaphthalene | cytosol | - | - | -
HMR_7087 | N-hydroxy-1-aminonaphthalene => 1-naphthylamine | cytosol | - | - | -
HMR_7088 | 1,1-dichloroethylene + H+ + NADPH + O2 => 2,2-dichloroacetaldehyde + H2O + NADP+ | cytosol | 1.14.14.1 | (CYP3A43) or (CYP3A5) or (CYP2C18) or (CYP1B1) or (CYP2C9) or (CYP2C8) or (CYP1A1) or (CYP3A4) or (CYP3A7) or (CYP2C19) | -
HMR_7090 | 2,2-dichloroacetaldehyde + H2O => 2,2-dichloro-1,1-ethanediol | cytosol | - | - | -
HMR_7091 | 1,1-dichloroethylene + H+ + NADPH + O2 => 1,1-dichloroethylene epoxide + H2O + NADP+ | cytosol | 1.14.14.1 | (CYP3A43) or (CYP3A5) or (CYP2C18) or (CYP1B1) or (CYP2C9) or (CYP2C8) or (CYP1A1) or (CYP3A4) or (CYP3A7) or (CYP2C19) | -
HMR_7096 | 1,1-dichloroethylene + H+ + NADPH + O2 => chloroacetyl chloride + H2O + NADP+ | cytosol | 1.14.14.1 | (CYP3A43) or (CYP3A5) or (CYP2C18) or (CYP1B1) or (CYP2C9) or (CYP2C8) or (CYP1A1) or (CYP3A4) or (CYP3A7) or (CYP2C19) | -
HMR_7098 | chloroacetyl chloride + H2O => chloroacetic acid | cytosol | - | - | -
HMR_7099 | 1,2-dibromoethane + H+ + NADPH + O2 => 2-bromoacetaldehyde + H2O + hydrobromic acid + NADP+ | cytosol | 1.14.14.1 | CYP2E1 | -
HMR_7688 | PAPS + PNP => 4-nitrophenyl-sulfate + PAP | cytosol | 2.8.2.1 | (SULT1A1) or (SULT1A2) or (SULT1A4) or (SULT1A3) or (LOC101060714) | -
HMR_8032 | debrisoquin + H+ + NADPH + O2 => 4-hydroxy-debrisoquine + H2O + NADP+ | cytosol | 1.14.13.- | (CYP2C9) or (CYP2C19) | -
HMR_8034 | H+ + NADPH + O2 + PNP => 4-nitrocatechol + H2O + NADP+ | cytosol | 1.14.13.- | CYP2E1 | -
HMR_8036 | H+ + lauric acid + NADPH + O2 => 12-hydroxydodecanoic acid + H2O + NADP+ | cytosol | 1.14.15.3 | (CYP4A22) or (CYP4A11) | -
HMR_8037 | H+ + myristic acid + NADPH + O2 => 14-hydroxytetradecanoic acid + H2O + NADP+ | cytosol | 1.14.15.3 | (CYP4A22) or (CYP4A11) | -
HMR_8038 | H+ + NADPH + O2 + palmitate => 16-hydroxyhexadecanoic acid + H2O + NADP+ | cytosol | 1.14.15.3 | (CYP4A22) or (CYP4A11) | -
HMR_8040 | coumarin + H+ + NADPH + O2 => H2O + NADP+ + umbelliferone | cytosol | 1.14.14.1 | (CYP2A13) or (CYP2A7) | -
HMR_8043 | antipyrine + H+ + NADPH + 0.5 O2 => edaravone + methanol + NADP+ | cytosol | 1.14.14.1 | CYP2C18 | -
HMR_8046 | H+ + NADPH + O2 + omeprazole => 5-hydroxy-omeprazole + H2O + NADP+ | cytosol | 1.14.13.- | CYP2C19 | -
HMR_8049 | H+ + NADPH + O2 + paclitaxel => 6-hydroxypaclitaxel + H2O + NADP+ | cytosol | 1.14.14.1 | CYP2C8 | -
HMR_8052 | H+ + NADPH + O2 + tolbutamide => 4-hydroxy-tolbutamide + H2O + NADP+ | cytosol | 1.14.13.- | CYP2C9 | -
HMR_8055 | H+ + NADPH + nifedipine + O2 => H2O + hydroxy-nifedipine + NADP+ | cytosol | 1.14.13.32 | CYP3A4 | -
HMR_8059 | ebastine + H+ + NADPH + O2 => H2O + hydroxylated-ebastine + NADP+ | endoplasmic reticulum | 1.14.14.1 | CYP4F12 | -
HMR_8596 | H+ + limonene + NADPH + O2 => (-)-trans-carveol + H2O + NADP+ | cytosol | 1.14.13.80 | (CYP2C9) or (CYP2C19) | -
HMR_8598 | H+ + limonene + NADPH + O2 => H2O + NADP+ + perillyl alcohol | cytosol | - | (CYP2C9) or (CYP2C19) | -
HMR_8601 | (+)-alpha-pinene + H+ + NADPH + O2 => alpha-pinene-oxide + H2O + NADP+ | cytosol | - | (CYP2C9) or (CYP2C19) | -
HMR_6535 | H+ + H2O + hypochlorite <=> chloride + H2O2 | cytosol | 1.11.1.7 | (PRDX6) or (EPX) or (PXDN) or (PXDNL) or (LPO) | -
HMR_6536 | H+ + hypochlorite + nitrite <=> H2O + nitryl-chloride | cytosol | 1.11.1.7 | (PRDX6) or (EPX) or (PXDN) or (PXDNL) or (LPO) | -
HMR_9569 | 4-nitrophenyl-phosphate + H2O => Pi + PNP | extracellular | 3.1.3.1, 3.1.3.2, 3.1.3.41 | (ALDH3B1) or (ACP3) or (ACP5) or (ACP2) or (ACP4) or (ACP1) or (PXYLP1) or (ALPL) or (ACP6) or (ALPP) or (ALPG) or (ALPI) or (ALDH1A3) or (LOC101060704) | -

Genes: CYP3A43, CYP3A5, CYP2C18, CYP1B1, CYP2C9, CYP2C8, CYP1A1, CYP3A4, CYP3A7, CYP2C19, MGST1, GSTO2, GSTP1, MGST2, GSTT2, GSTM1, GSTM5, GSTM3, MGST3, GSTO1, GSTM4, GSTA4, GSTA3, GSTA5, ENSG00000184674, GSTK1, GSTM2, GSTA1, GSTA2, EPHX1, DHDH, AKR1C2, AKR1C1, AKR1C3, AKR1C4, CYP1A2, AKR7A2, AKR7A3, ALDH3B1, ALDH3A1, ALDH3B2, ALDH1A3, ADHFE1, ADH6, ADH1A, ADH7, ADH1B, ADH5, ADH4, ADH1C, UGT2B10, UGT2A3, UGT2B28, UGT3A1, UGT2B4, UGT1A6, UGT3A2, UGT2B7, UGT2A1, UGT2B15, UGT2B17, UGT2B11, UGT1A5, UGT1A9, UGT1A1, UGT1A8, UGT1A10, UGT1A3, UGT1A7, UGT1A4, CYP2E1, SULT2A1, HSD11B1, CBR1, CBR3, CYP2D6, CYP2A13, CYP2A7, CYP2A6, SULT1A1, SULT1A2, SULT1A4, SULT1A3, LOC101060714, CYP4A22, CYP4A11, CYP4F12, PRDX6, EPX, PXDN, PXDNL, LPO, ACP3, ACP5, ACP2, ACP4, ACP1, PXYLP1, ALPL, ACP6, ALPP, ALPG, ALPI, LOC101060704